Cardiolipin Biosynthesis CL(20:3(11Z,14Z,17Z)/18:1(9Z)/18:2(9Z,12Z)/14:0) (SMP0699406)

Organism: Rattus norvegicus
Category: Metabolite Pathway / Metabolic
Propagated by homology from SMP0240761

Description
Cardiolipin (CL) is an important component of the inner mitochondrial membrane where it constitutes about 20% of the total lipid composition. It is essential for the optimal function of numerous enzymes that are involved in mitochondrial energy metabolism (Wikipedia). Cardiolipin biosynthesis occurs mainly in the mitochondria, but there also exists an alternative synthesis route for CDP-diacylglycerol that takes place in the endoplasmic reticulum. This second route may supplement this pathway. All membrane-localized enzymes are coloured dark green in the image. First, dihydroxyacetone phosphate (or glycerone phosphate) from glycolysis is used by the cytosolic enzyme glycerol-3-phosphate dehydrogenase [NAD(+)] to synthesize sn-glycerol 3-phosphate. Second, the mitochondrial outer membrane enzyme glycerol-3-phosphate acyltransferase esterifies an acyl-group to the sn-1 position of sn-glycerol 3-phosphate to form 1-acyl-sn-glycerol 3-phosphate (lysophosphatidic acid or LPA). Third, the enzyme 1-acyl-sn-glycerol-3-phosphate acyltransferase converts LPA into phosphatidic acid (PA or 1,2-diacyl-sn-glycerol 3-phosphate) by esterifying an acyl-group to the sn-2 position of the glycerol backbone. PA is then transferred to the inner mitochondrial membrane to continue cardiolipin synthesis. Fourth, magnesium-dependent phosphatidate cytidylyltransferase catalyzes the conversion of PA into CDP-diacylglycerol. Fifth, CDP-diacylglycerol--glycerol-3-phosphate 3-phosphatidyltransferase synthesizes phosphatidylglycerophosphate (PGP). Sixth, phosphatidylglycerophosphatase and protein-tyrosine phosphatase dephosphorylates PGP to form phosphatidylglycerol (PG). Last, cardiolipin synthase catalyzes the synthesis of cardiolipin by transferring a phosphatidyl group from a second CDP-diacylglycerol to PG. It requires a divalent metal cation cofactor.

References
PMID 15057822, PMID 22673903, PMID 15489334, PMID 15632090